Fatty acid oxidation in Dorea formicigenerans ATCC 27755
Subsystem of AGORA 1.03 Dorea formicigenerans ATCC 27755, a genome-scale metabolic model of Dorea formicigenerans ATCC 27755. It holds 3 reactions and 4 genes.

reaction | equation | compartment | EC | gene rule | PMID
ACCOAC: Acetyl Coenzyme A Carboxylase | Acetyl-CoA + ATP + Bicarbonate => ADP + H+ + Malonyl-CoA + phosphate | cytosol | 6.4.1.2 | g.1356.peg.208 | -
MCOATA: Malonyl Coenzyme A-Acp Transacylase | acyl carrier protein + Malonyl-CoA <=> CoA + Malonyl-[acyl-carrier protein] | cytosol | 2.3.1.-, 2.3.1.0, 2.3.1.39 | g.1356.peg.893 | -
ACOATA: Acetyl Coenzyme A Acp Transacylase | acyl carrier protein + Acetyl-CoA <=> Acetyl-ACP + CoA | cytosol | 2.3.1.-, 2.3.1.179, 2.3.1.180 | g.1356.peg.504 and g.1356.peg.615 | -

Genes: g.1356.peg.208, g.1356.peg.504, g.1356.peg.615, g.1356.peg.893